One subsystem of Model Exported from COBRA Toolbox (arendma/COMMIT), a genome-scale metabolic model of Chlamydomonas reinhardtii: 62 reactions and 30 genes.

reaction | equation | compartment | EC | gene rule | PMID
3-hydroxyacyl-[acyl-carrier-protein] dehydratase (n-C10:0) | (R)-3-Hydroxydecanoyl-[acyl-carrier protein] <-> H2O + trans-Dec-2-enoyl-[acyl-carrier protein] | chloroplast | 2.3.1.-, 2.3.1.85, 2.3.1.86 | (Cre13.g577100.t1.2 and Cre17.g722150.t1.2) or (Cre13.g577100.t1.2 and Cre03.g208050.t1.2) | -
enoyl-[acyl-carrier-protein] reductase (NADH) (n-C10:0) | H+ + NADH + trans-Dec-2-enoyl-[acyl-carrier protein] -> Decanoyl-ACP (n-C10:0ACP) + NAD+ | chloroplast | 2.3.1.- | (Cre13.g577100.t1.2 and Cre17.g722150.t1.2) or (Cre13.g577100.t1.2 and Cre06.g294950.t1.1) | -
3-oxoacyl-[acyl-carrier-protein] synthase (n-C12:0) | Decanoyl-ACP (n-C10:0ACP) + Malonyl-[acyl-carrier protein] -> 3-Oxododecanoyl-[acyl-carrier protein] + acyl carrier protein + CO2 | chloroplast | 2.3.1.86 | (Cre13.g577100.t1.2 and Cre10.g438050.t1.1) or (Cre13.g577100.t1.2 and Cre17.g722150.t1.2) or (Cre13.g577100.t1.2 and Cre04.g216950.t1.2) or (Cre13.g577100.t1.2 and Cre07.g335300.t1.2) or (Cre13.g577100.t1.2 and Cre11.g467723.t1.1) or (Cre13.g577100.t1.2 and Cre11.g467723.t2.1) | -
3-oxoacyl-[acyl-carrier-protein] reductase (n-C12:0) | 3-Oxododecanoyl-[acyl-carrier protein] + H+ + NADPH <-> (R)-3-Hydroxydodecanoyl-[acyl-carrier protein] + NADP+ | chloroplast | 1.1.1.100, 2.3.1.-, 2.3.1.85 | (Cre13.g577100.t1.2 and Cre17.g722150.t1.2) or (Cre13.g577100.t1.2 and Cre03.g172000.t1.2) or (Cre13.g577100.t1.2 and Cre03.g213313.t1.1) or (Cre13.g577100.t1.2 and Cre01.g047600.t1.2) | -
3-hydroxyacyl-[acyl-carrier-protein] dehydratase (n-C12:0) | (R)-3-Hydroxydodecanoyl-[acyl-carrier protein] <-> H2O + trans-Dodec-2-enoyl-[acyl-carrier protein] | chloroplast | 2.3.1.-, 2.3.1.85, 2.3.1.86 | (Cre13.g577100.t1.2 and Cre17.g722150.t1.2) or (Cre13.g577100.t1.2 and Cre03.g208050.t1.2) | -
enoyl-[acyl-carrier-protein] reductase (NADH) (n-C12:0) | H+ + NADH + trans-Dodec-2-enoyl-[acyl-carrier protein] -> Dodecanoyl-ACP (n-C12:0ACP) + NAD+ | chloroplast | 2.3.1.- | (Cre13.g577100.t1.2 and Cre17.g722150.t1.2) or (Cre13.g577100.t1.2 and Cre06.g294950.t1.1) | -
3-oxoacyl-[acyl-carrier-protein] synthase (n-C14:0) | Dodecanoyl-ACP (n-C12:0ACP) + Malonyl-[acyl-carrier protein] -> 3-Oxotetradecanoyl-[acyl-carrier protein] + acyl carrier protein + CO2 | chloroplast | 2.3.1.86 | (Cre13.g577100.t1.2 and Cre10.g438050.t1.1) or (Cre13.g577100.t1.2 and Cre17.g722150.t1.2) or (Cre13.g577100.t1.2 and Cre04.g216950.t1.2) or (Cre13.g577100.t1.2 and Cre07.g335300.t1.2) or (Cre13.g577100.t1.2 and Cre11.g467723.t1.1) or (Cre13.g577100.t1.2 and Cre11.g467723.t2.1) | -
3-oxoacyl-[acyl-carrier-protein] reductase (n-C14:0) | 3-Oxotetradecanoyl-[acyl-carrier protein] + H+ + NADPH <-> (R)-3-Hydroxytetradecanoyl-[acyl-carrier protein] + NADP+ | chloroplast | 1.1.1.100, 2.3.1.-, 2.3.1.85 | (Cre13.g577100.t1.2 and Cre17.g722150.t1.2) or (Cre13.g577100.t1.2 and Cre03.g172000.t1.2) or (Cre13.g577100.t1.2 and Cre03.g213313.t1.1) or (Cre13.g577100.t1.2 and Cre01.g047600.t1.2) | -
3-hydroxyacyl-[acyl-carrier-protein] dehydratase (n-C14:0) | (R)-3-Hydroxytetradecanoyl-[acyl-carrier protein] <-> H2O + trans-Tetradec-2-enoyl-[acyl-carrier protein] | chloroplast | 2.3.1.-, 2.3.1.85, 2.3.1.86 | Cre13.g577100.t1.2 and Cre17.g722150.t1.2 | -
enoyl-[acyl-carrier-protein] reductase (NADH) (n-C14:0) | H+ + NADH + trans-Tetradec-2-enoyl-[acyl-carrier protein] -> Myristoyl-ACP (n-C14:0ACP) + NAD+ | chloroplast | 2.3.1.- | (Cre13.g577100.t1.2 and Cre17.g722150.t1.2) or (Cre13.g577100.t1.2 and Cre06.g294950.t1.1) | -
3-oxoacyl-[acyl-carrier-protein] synthase (n-C16:0) | Malonyl-[acyl-carrier protein] + Myristoyl-ACP (n-C14:0ACP) -> 3-Oxohexadecanoyl-[acyl-carrier protein] + acyl carrier protein + CO2 | chloroplast | 2.3.1.86 | (Cre13.g577100.t1.2 and Cre10.g438050.t1.1) or (Cre13.g577100.t1.2 and Cre17.g722150.t1.2) or (Cre13.g577100.t1.2 and Cre04.g216950.t1.2) or (Cre13.g577100.t1.2 and Cre07.g335300.t1.2) or (Cre13.g577100.t1.2 and Cre11.g467723.t1.1) or (Cre13.g577100.t1.2 and Cre11.g467723.t2.1) | -
3-oxoacyl-[acyl-carrier-protein] reductase (n-C16:0) | 3-Oxohexadecanoyl-[acyl-carrier protein] + H+ + NADPH <-> R-3-hydroxypalmitoyl-[acyl-carrier protein] + NADP+ | chloroplast | 1.1.1.100, 2.3.1.-, 2.3.1.85 | (Cre13.g577100.t1.2 and Cre17.g722150.t1.2) or (Cre13.g577100.t1.2 and Cre03.g172000.t1.2) or (Cre13.g577100.t1.2 and Cre03.g213313.t1.1) or (Cre13.g577100.t1.2 and Cre01.g047600.t1.2) | -
3-hydroxyacyl-[acyl-carrier-protein] dehydratase (n-C16:0) | R-3-hydroxypalmitoyl-[acyl-carrier protein] <-> H2O + trans-Hexadec-2-enoyl-[acyl-carrier protein] | chloroplast | 2.3.1.-, 2.3.1.85, 2.3.1.86 | Cre13.g577100.t1.2 and Cre17.g722150.t1.2 | -
enoyl-[acyl-carrier-protein] reductase (NADH) (n-C16:0) | H+ + NADH + trans-Hexadec-2-enoyl-[acyl-carrier protein] -> NAD+ + Palmitoyl-ACP (n-C16:0ACP) | chloroplast | 1.3.1.9 | (Cre13.g577100.t1.2 and Cre17.g722150.t1.2) or (Cre13.g577100.t1.2 and Cre06.g294950.t1.1) | -
3-oxoacyl-[acyl-carrier-protein] synthase (n-C18:0) | Malonyl-[acyl-carrier protein] + Palmitoyl-ACP (n-C16:0ACP) -> 3-Oxooctadecanoyl-[acyl-carrier protein] + acyl carrier protein + CO2 | chloroplast | 2.3.1.41 | (Cre13.g577100.t1.2 and Cre10.g438050.t1.1) or (Cre13.g577100.t1.2 and Cre17.g722150.t1.2) or (Cre13.g577100.t1.2 and Cre04.g216950.t1.2) or (Cre13.g577100.t1.2 and Cre07.g335300.t1.2) or (Cre13.g577100.t1.2 and Cre11.g467723.t1.1) or (Cre13.g577100.t1.2 and Cre11.g467723.t2.1) | -
3-oxoacyl-[acyl-carrier-protein] reductase (n-C18:0) | 3-Oxooctadecanoyl-[acyl-carrier protein] + H+ + NADPH -> (R)-3-Hydroxyoctadecanoyl-[acyl-carrier protein] + NADP+ | chloroplast | 1.1.1.100 | (Cre13.g577100.t1.2 and Cre17.g722150.t1.2) or (Cre13.g577100.t1.2 and Cre03.g172000.t1.2) or (Cre13.g577100.t1.2 and Cre03.g213313.t1.1) or (Cre13.g577100.t1.2 and Cre01.g047600.t1.2) | -
3-hydroxyacyl-[acyl-carrier-protein] dehydratase (n-C18:0) | (R)-3-Hydroxyoctadecanoyl-[acyl-carrier protein] -> H2O + trans-octadec-2-enoyl-[acyl-carrier protein] | chloroplast | 2.3.1.-, 4.2.1.-, 4.2.1.61 | Cre13.g577100.t1.2 and Cre17.g722150.t1.2 | -
enoyl-[acyl-carrier-protein] reductase (NADH) (n-C18:0) | H+ + NADH + trans-octadec-2-enoyl-[acyl-carrier protein] -> NAD+ + Octadecanoyl-ACP (n-C18:0ACP) | chloroplast | 1.3.1.9 | (Cre13.g577100.t1.2 and Cre17.g722150.t1.2) or (Cre13.g577100.t1.2 and Cre06.g294950.t1.1) | -
stearoyl-[acyl-carrier-protein] delta9-desaturase ((9Z)-n-C18:1) | Oxidized ferredoxin + 4 NADPH + O2 + Octadecanoyl-ACP (n-C18:0ACP) -> Reduced ferredoxin + 2 H2O + 4 NADP+ + cis-octadec-9-enoyl-[acyl-carrier protein] ((9Z)-n-C18:1) | chloroplast | - | (Cre13.g577100.t1.2 and Cre17.g701700.t1.2 and Cre16.g658400.t1.2) or (Cre13.g577100.t1.2 and Cre17.g701700.t2.1 and Cre16.g658400.t1.2) or (Cre13.g577100.t1.2 and Cre14.g630883.t1.1 and Cre16.g658400.t1.2) or (Cre13.g577100.t1.2 and Cre17.g701700.t1.2 and Cre17.g700950.t1.2) or (Cre13.g577100.t1.2 and Cre17.g701700.t2.1 and Cre17.g700950.t1.2) or (Cre13.g577100.t1.2 and Cre14.g630883.t1.1 and Cre17.g700950.t1.2) or (Cre13.g577100.t1.2 and Cre17.g701700.t1.2 and Cre03.g183850.t1.2) or (Cre13.g577100.t1.2 and Cre17.g701700.t2.1 and Cre03.g183850.t1.2) or (Cre13.g577100.t1.2 and Cre14.g630883.t1.1 and Cre03.g183850.t1.2) or (Cre13.g577100.t1.2 and Cre17.g701700.t1.2 and Cre06.g306350.t1.2) or (Cre13.g577100.t1.2 and Cre17.g701700.t2.1 and Cre06.g306350.t1.2) or (Cre13.g577100.t1.2 and Cre14.g630883.t1.1 and Cre06.g306350.t1.2) or (Cre13.g577100.t1.2 and Cre17.g701700.t1.2 and Cre07.g334800.t2.1) or (Cre13.g577100.t1.2 and Cre17.g701700.t2.1 and Cre07.g334800.t2.1) or (Cre13.g577100.t1.2 and Cre14.g630883.t1.1 and Cre07.g334800.t2.1) | -
oleoyl-[acyl-carrier-protein] hydrolase ((9Z)-n-C18:1) | H2O + cis-octadec-9-enoyl-[acyl-carrier protein] ((9Z)-n-C18:1) -> acyl carrier protein + H+ + octadecenoate (18:1(9Z)) | chloroplast | - | (Cre13.g577100.t1.2 and Cre06.g256750.t1.2) or (Cre13.g577100.t1.2 and Cre09.g388900.t1.2) | -
malonyl-CoA:[acyl-carrier-protein] S-malonyltransferase | acyl carrier protein + Malonyl-CoA <-> CoA + Malonyl-[acyl-carrier protein] | chloroplast | 2.3.1.-, 2.3.1.0, 2.3.1.39 | (Cre13.g577100.t1.2 and Cre14.g621650.t1.1) or (Cre13.g577100.t1.2 and Cre17.g722150.t1.2) or (Cre13.g577100.t1.2 and Cre02.g088250.t1.2) | -
3-oxoacyl-[acyl-carrier-protein] synthase (n-C10:0) | Malonyl-[acyl-carrier protein] + Octanoyl-ACP (n-C8:0ACP) -> 3-Oxodecanoyl-[acyl-carrier protein] + acyl carrier protein + CO2 | chloroplast | 2.3.1.86 | (Cre13.g577100.t1.2 and Cre10.g438050.t1.1) or (Cre13.g577100.t1.2 and Cre17.g722150.t1.2) or (Cre13.g577100.t1.2 and Cre04.g216950.t1.2) or (Cre13.g577100.t1.2 and Cre07.g335300.t1.2) or (Cre13.g577100.t1.2 and Cre11.g467723.t1.1) or (Cre13.g577100.t1.2 and Cre11.g467723.t2.1) | -
3-oxoacyl-[acyl-carrier-protein] reductase (n-C10:0) | 3-Oxodecanoyl-[acyl-carrier protein] + H+ + NADPH <-> (R)-3-Hydroxydecanoyl-[acyl-carrier protein] + NADP+ | chloroplast | 1.1.1.100, 2.3.1.-, 2.3.1.85 | (Cre13.g577100.t1.2 and Cre17.g722150.t1.2) or (Cre13.g577100.t1.2 and Cre03.g172000.t1.2) or (Cre13.g577100.t1.2 and Cre03.g213313.t1.1) or (Cre13.g577100.t1.2 and Cre01.g047600.t1.2) | -
beta-ketoacyl-acyl-carrier-protein synthase III | Acetyl-CoA + acyl carrier protein -> Acetyl-ACP + CoA | chloroplast | 2.3.1.-, 2.3.1.179, 2.3.1.180 | (Cre13.g577100.t1.2 and Cre17.g722150.t1.2) or (Cre13.g577100.t1.2 and Cre04.g216950.t1.2) | -
beta-ketoacyl-ACP synthase | Acetyl-ACP + Malonyl-[acyl-carrier protein] -> acyl carrier protein + Acetoacetyl-ACP + CO2 | chloroplast | 2.3.1.-, 2.3.1.179, 2.3.1.180 | (Cre13.g577100.t1.2 and Cre10.g438050.t1.1) or (Cre13.g577100.t1.2 and Cre17.g722150.t1.2) or (Cre13.g577100.t1.2 and Cre04.g216950.t1.2) or (Cre13.g577100.t1.2 and Cre07.g335300.t1.2) or (Cre13.g577100.t1.2 and Cre11.g467723.t1.1) or (Cre13.g577100.t1.2 and Cre11.g467723.t2.1) | -
3-oxoacyl-[acyl-carrier-protein] reductase (n-C4:0) | Acetoacetyl-ACP + H+ + NADPH <-> (R)-3-Hydroxybutanoyl-[acyl-carrier protein] + NADP+ | chloroplast | 1.1.1.100 | (Cre13.g577100.t1.2 and Cre17.g722150.t1.2) or (Cre13.g577100.t1.2 and Cre03.g172000.t1.2) or (Cre13.g577100.t1.2 and Cre03.g213313.t1.1) or (Cre13.g577100.t1.2 and Cre01.g047600.t1.2) | -
3-hydroxyacyl-[acyl-carrier-protein] dehydratase (n-C4:0) | (R)-3-Hydroxybutanoyl-[acyl-carrier protein] <-> But-2-enoyl-[acyl-carrier protein] + H2O | chloroplast | 4.2.1.58 | Cre13.g577100.t1.2 and Cre17.g722150.t1.2 | -
enoyl-[acyl-carrier-protein] reductase (NADH) (n-C4:0) | But-2-enoyl-[acyl-carrier protein] + H+ + NADH -> Butyryl-ACP (n-C4:0ACP) + NAD+ | chloroplast | 2.3.1.- | (Cre13.g577100.t1.2 and Cre17.g722150.t1.2) or (Cre13.g577100.t1.2 and Cre06.g294950.t1.1) | -
3-oxoacyl-[acyl-carrier-protein] synthase (n-C6:0) | Butyryl-ACP (n-C4:0ACP) + Malonyl-[acyl-carrier protein] -> 3-Oxohexanoyl-[acyl-carrier protein] + acyl carrier protein + CO2 | chloroplast | 2.3.1.86 | (Cre13.g577100.t1.2 and Cre10.g438050.t1.1) or (Cre13.g577100.t1.2 and Cre17.g722150.t1.2) or (Cre13.g577100.t1.2 and Cre04.g216950.t1.2) or (Cre13.g577100.t1.2 and Cre07.g335300.t1.2) or (Cre13.g577100.t1.2 and Cre11.g467723.t1.1) or (Cre13.g577100.t1.2 and Cre11.g467723.t2.1) | -
3-oxoacyl-[acyl-carrier-protein] reductase (n-C6:0) | 3-Oxohexanoyl-[acyl-carrier protein] + H+ + NADPH <-> (R)-3-Hydroxyhexanoyl-[acyl-carrier protein] + NADP+ | chloroplast | 1.1.1.100, 2.3.1.-, 2.3.1.85 | (Cre13.g577100.t1.2 and Cre17.g722150.t1.2) or (Cre13.g577100.t1.2 and Cre03.g172000.t1.2) or (Cre13.g577100.t1.2 and Cre03.g213313.t1.1) or (Cre13.g577100.t1.2 and Cre01.g047600.t1.2) | -
3-hydroxyacyl-[acyl-carrier-protein] dehydratase (n-C6:0) | (R)-3-Hydroxyhexanoyl-[acyl-carrier protein] <-> H2O + trans-Hex-2-enoyl-[acyl-carrier protein] | chloroplast | 2.3.1.-, 2.3.1.85, 2.3.1.86 | Cre13.g577100.t1.2 and Cre17.g722150.t1.2 | -
enoyl-[acyl-carrier-protein] reductase (NADH) (n-C6:0) | H+ + NADH + trans-Hex-2-enoyl-[acyl-carrier protein] -> Hexanoyl-ACP (n-C6:0ACP) + NAD+ | chloroplast | 2.3.1.- | (Cre13.g577100.t1.2 and Cre17.g722150.t1.2) or (Cre13.g577100.t1.2 and Cre06.g294950.t1.1) | -
3-oxoacyl-[acyl-carrier-protein] synthase (n-C8:0) | Hexanoyl-ACP (n-C6:0ACP) + Malonyl-[acyl-carrier protein] -> 3-Oxooctanoyl-[acyl-carrier protein] + acyl carrier protein + CO2 | chloroplast | 2.3.1.86 | (Cre13.g577100.t1.2 and Cre10.g438050.t1.1) or (Cre13.g577100.t1.2 and Cre17.g722150.t1.2) or (Cre13.g577100.t1.2 and Cre04.g216950.t1.2) or (Cre13.g577100.t1.2 and Cre07.g335300.t1.2) or (Cre13.g577100.t1.2 and Cre11.g467723.t1.1) or (Cre13.g577100.t1.2 and Cre11.g467723.t2.1) | -
3-oxoacyl-[acyl-carrier-protein] reductase (n-C8:0) | 3-Oxooctanoyl-[acyl-carrier protein] + H+ + NADPH <-> (R)-3-Hydroxyoctanoyl-[acyl-carrier protein] + NADP+ | chloroplast | 1.1.1.100, 2.3.1.-, 2.3.1.85 | (Cre13.g577100.t1.2 and Cre17.g722150.t1.2) or (Cre13.g577100.t1.2 and Cre03.g172000.t1.2) or (Cre13.g577100.t1.2 and Cre03.g213313.t1.1) or (Cre13.g577100.t1.2 and Cre01.g047600.t1.2) | -
3-hydroxyacyl-[acyl-carrier-protein] dehydratase (n-C8:0) | (R)-3-Hydroxyoctanoyl-[acyl-carrier protein] <-> H2O + trans-Oct-2-enoyl-[acyl-carrier protein] | chloroplast | 2.3.1.-, 2.3.1.85, 2.3.1.86 | (Cre13.g577100.t1.2 and Cre17.g722150.t1.2) or (Cre13.g577100.t1.2 and Cre03.g208050.t1.2) | -
enoyl-[acyl-carrier-protein] reductase (NADH) (n-C8:0) | H+ + NADH + trans-Oct-2-enoyl-[acyl-carrier protein] -> NAD+ + Octanoyl-ACP (n-C8:0ACP) | chloroplast | 2.3.1.- | (Cre13.g577100.t1.2 and Cre17.g722150.t1.2) or (Cre13.g577100.t1.2 and Cre06.g294950.t1.1) | -
fatty-acyl-ACP hydrolase (n-C8:0) | H2O + Octanoyl-ACP (n-C8:0ACP) -> acyl carrier protein + H+ + octanoate (n-C8:0) | chloroplast | 3.1.2.21 | (Cre13.g577100.t1.2 and Cre06.g256750.t1.2) or (Cre13.g577100.t1.2 and Cre09.g388900.t1.2) | -
enoyl-[acyl-carrier-protein] reductase (NADPH) (n-C8:0) | H+ + NADPH + trans-Oct-2-enoyl-[acyl-carrier protein] -> NADP+ + Octanoyl-ACP (n-C8:0ACP) | chloroplast | 2.3.1.86 | (Cre13.g577100.t1.2 and Cre01.g035350.t1.2) or (Cre13.g577100.t1.2 and Cre17.g722150.t1.2) | -
enoyl-[acyl-carrier-protein] reductase (NADPH) (n-C6:0) | H+ + NADPH + trans-Hex-2-enoyl-[acyl-carrier protein] -> Hexanoyl-ACP (n-C6:0ACP) + NADP+ | chloroplast | 2.3.1.86 | (Cre13.g577100.t1.2 and Cre01.g035350.t1.2) or (Cre13.g577100.t1.2 and Cre17.g722150.t1.2) | -
enoyl-[acyl-carrier-protein] reductase (NADPH) (n-C4:0) | But-2-enoyl-[acyl-carrier protein] + H+ + NADPH -> Butyryl-ACP (n-C4:0ACP) + NADP+ | chloroplast | 2.3.1.86 | Cre01.g035350.t1.2 and Cre13.g577100.t1.2 | -
3-oxoacyl-[acyl-carrier-protein] synthase ((11Z)-n-C18:1) | H+ + cis-hexadec-9-enoyl-[acyl-carrier protein] ((9Z)-n-C16:1) + Malonyl-[acyl-carrier protein] -> 3-oxo-cis-vacc-11-enoyl-[acyl-carrier protein] + acyl carrier protein + CO2 | chloroplast | 2.3.1.179 | (Cre13.g577100.t1.2 and Cre10.g438050.t1.1) or (Cre13.g577100.t1.2 and Cre17.g722150.t1.2) or (Cre13.g577100.t1.2 and Cre04.g216950.t1.2) or (Cre13.g577100.t1.2 and Cre07.g335300.t1.2) or (Cre13.g577100.t1.2 and Cre11.g467723.t1.1) or (Cre13.g577100.t1.2 and Cre11.g467723.t2.1) | -
3-oxoacyl-[acyl-carrier-protein] reductase ((11Z)-n-C18:1) | 3-oxo-cis-vacc-11-enoyl-[acyl-carrier protein] + NADPH -> (R)-3-hydroxy-cis-vacc-11-enoyl-[acyl-carrier protein] + NADP+ | chloroplast | 1.1.1.100 | (Cre13.g577100.t1.2 and Cre17.g722150.t1.2) or (Cre13.g577100.t1.2 and Cre03.g172000.t1.2) or (Cre13.g577100.t1.2 and Cre03.g213313.t1.1) or (Cre13.g577100.t1.2 and Cre01.g047600.t1.2) | -
3-hydroxyacyl-[acyl-carrier-protein] dehydratase ((11Z)-n-C18:1) | (R)-3-hydroxy-cis-vacc-11-enoyl-[acyl-carrier protein] -> H2O + trans-3-cis-11-vacceoyl-[acyl-carrier protein] | chloroplast | 4.2.1.61 | Cre13.g577100.t1.2 and Cre17.g722150.t1.2 | -
enoyl-[acyl-carrier-protein] reductase (NADH) ((11Z)-n-C18:1) | H+ + NADH + trans-3-cis-11-vacceoyl-[acyl-carrier protein] -> NAD+ + cis-octadec-11-enoyl-[acyl-carrier protein] ((11Z)-n-C18:1) | chloroplast | 1.3.1.9 | (Cre13.g577100.t1.2 and Cre17.g722150.t1.2) or (Cre13.g577100.t1.2 and Cre06.g294950.t1.1) | -
oleoyl-[acyl-carrier-protein] hydrolase ((11Z)-n-C18:1) | H2O + cis-octadec-11-enoyl-[acyl-carrier protein] ((11Z)-n-C18:1) -> acyl carrier protein + H+ + octadecenoate (18:1(11Z)) | chloroplast | 3.1.2.14 | (Cre13.g577100.t1.2 and Cre06.g256750.t1.2) or (Cre13.g577100.t1.2 and Cre09.g388900.t1.2) | -
enoyl-[acyl-carrier-protein] reductase (NADPH) ((11Z)-n-C18:1) | H+ + NADPH + trans-3-cis-11-vacceoyl-[acyl-carrier protein] -> NADP+ + cis-octadec-11-enoyl-[acyl-carrier protein] ((11Z)-n-C18:1) | chloroplast | 1.3.1.10 | (Cre13.g577100.t1.2 and Cre01.g035350.t1.2) or (Cre13.g577100.t1.2 and Cre17.g722150.t1.2) | -
fatty-acyl-ACP hydrolase (n-C18:0) | H2O + Octadecanoyl-ACP (n-C18:0ACP) -> acyl carrier protein + H+ + octadecanoate (n-C18:0) | chloroplast | 3.1.2.14 | (Cre13.g577100.t1.2 and Cre17.g722150.t1.2) or (Cre13.g577100.t1.2 and Cre06.g256750.t1.2) or (Cre13.g577100.t1.2 and Cre09.g388900.t1.2) | -
acyl-[acyl-carrier-protein] delta9-desaturase ((9Z)-n-C16:1) | Oxidized ferredoxin + 4 NADPH + O2 + Palmitoyl-ACP (n-C16:0ACP) -> Reduced ferredoxin + 2 H2O + cis-hexadec-9-enoyl-[acyl-carrier protein] ((9Z)-n-C16:1) + 4 NADP+ | chloroplast | - | (Cre13.g577100.t1.2 and Cre17.g701700.t1.2 and Cre16.g658400.t1.2) or (Cre13.g577100.t1.2 and Cre17.g701700.t2.1 and Cre16.g658400.t1.2) or (Cre13.g577100.t1.2 and Cre14.g630883.t1.1 and Cre16.g658400.t1.2) or (Cre13.g577100.t1.2 and Cre17.g701700.t1.2 and Cre17.g700950.t1.2) or (Cre13.g577100.t1.2 and Cre17.g701700.t2.1 and Cre17.g700950.t1.2) or (Cre13.g577100.t1.2 and Cre14.g630883.t1.1 and Cre17.g700950.t1.2) or (Cre13.g577100.t1.2 and Cre17.g701700.t1.2 and Cre03.g183850.t1.2) or (Cre13.g577100.t1.2 and Cre17.g701700.t2.1 and Cre03.g183850.t1.2) or (Cre13.g577100.t1.2 and Cre14.g630883.t1.1 and Cre03.g183850.t1.2) or (Cre13.g577100.t1.2 and Cre17.g701700.t1.2 and Cre06.g306350.t1.2) or (Cre13.g577100.t1.2 and Cre17.g701700.t2.1 and Cre06.g306350.t1.2) or (Cre13.g577100.t1.2 and Cre14.g630883.t1.1 and Cre06.g306350.t1.2) or (Cre13.g577100.t1.2 and Cre17.g701700.t1.2 and Cre07.g334800.t2.1) or (Cre13.g577100.t1.2 and Cre17.g701700.t2.1 and Cre07.g334800.t2.1) or (Cre13.g577100.t1.2 and Cre14.g630883.t1.1 and Cre07.g334800.t2.1) | -
fatty-acyl-ACP hydrolase ((9Z)-n-C16:1) | H2O + cis-hexadec-9-enoyl-[acyl-carrier protein] ((9Z)-n-C16:1) -> acyl carrier protein + H+ + Hexadecenoate (16:1(9Z)) | chloroplast | 3.1.2.14 | (Cre13.g577100.t1.2 and Cre06.g256750.t1.2) or (Cre13.g577100.t1.2 and Cre09.g388900.t1.2) | -
fatty-acyl-ACP hydrolase (n-C16:0) | H2O + Palmitoyl-ACP (n-C16:0ACP) -> acyl carrier protein + H+ + Hexadecanoate (n-C16:0) | chloroplast | 3.1.2.14 | (Cre13.g577100.t1.2 and Cre17.g722150.t1.2) or (Cre13.g577100.t1.2 and Cre06.g256750.t1.2) or (Cre13.g577100.t1.2 and Cre09.g388900.t1.2) | -
enoyl-[acyl-carrier-protein] reductase (NADPH) (n-C16:0) | H+ + NADPH + trans-Hexadec-2-enoyl-[acyl-carrier protein] -> NADP+ + Palmitoyl-ACP (n-C16:0ACP) | chloroplast | 1.3.1.10 | (Cre13.g577100.t1.2 and Cre01.g035350.t1.2) or (Cre13.g577100.t1.2 and Cre17.g722150.t1.2) | -
fatty-acyl-ACP hydrolase (n-C14:0) | H2O + Myristoyl-ACP (n-C14:0ACP) -> acyl carrier protein + H+ + tetradecanoate (n-C14:0) | chloroplast | 3.1.2.14 | (Cre13.g577100.t1.2 and Cre06.g256750.t1.2) or (Cre13.g577100.t1.2 and Cre09.g388900.t1.2) | -
enoyl-[acyl-carrier-protein] reductase (NADPH) (n-C14:0) | H+ + NADPH + trans-Tetradec-2-enoyl-[acyl-carrier protein] -> Myristoyl-ACP (n-C14:0ACP) + NADP+ | chloroplast | 2.3.1.86 | (Cre13.g577100.t1.2 and Cre01.g035350.t1.2) or (Cre13.g577100.t1.2 and Cre17.g722150.t1.2) | -
fatty-acyl-ACP hydrolase (n-C12:0) | Dodecanoyl-ACP (n-C12:0ACP) + H2O -> acyl carrier protein + Dodecanoate (n-C12:0) + H+ | chloroplast | 3.1.2.21 | (Cre13.g577100.t1.2 and Cre06.g256750.t1.2) or (Cre13.g577100.t1.2 and Cre09.g388900.t1.2) | -
enoyl-[acyl-carrier-protein] reductase (NADPH) (n-C12:0) | H+ + NADPH + trans-Dodec-2-enoyl-[acyl-carrier protein] -> Dodecanoyl-ACP (n-C12:0ACP) + NADP+ | chloroplast | 2.3.1.86 | (Cre13.g577100.t1.2 and Cre01.g035350.t1.2) or (Cre13.g577100.t1.2 and Cre17.g722150.t1.2) | -
fatty-acyl-ACP hydrolase (n-C10:0) | Decanoyl-ACP (n-C10:0ACP) + H2O -> acyl carrier protein + Decanoate (n-C10:0) + H+ | chloroplast | 3.1.2.21 | (Cre13.g577100.t1.2 and Cre06.g256750.t1.2) or (Cre13.g577100.t1.2 and Cre09.g388900.t1.2) | -
enoyl-[acyl-carrier-protein] reductase (NADPH) (n-C10:0) | H+ + NADPH + trans-Dec-2-enoyl-[acyl-carrier protein] -> Decanoyl-ACP (n-C10:0ACP) + NADP+ | chloroplast | 2.3.1.86 | (Cre13.g577100.t1.2 and Cre01.g035350.t1.2) or (Cre13.g577100.t1.2 and Cre17.g722150.t1.2) | -
acetyl-CoA carboxylase (biotin-dependent) | Acetyl-CoA + Carboxybiotin-carboxyl-carrier protein + H+ <-> Holo-[carboxylase] + Malonyl-CoA | chloroplast | 6.4.1.2 | (Cre17.g715250.t1.2 and Cre12.g484000.t1.2) or (Cre08.g373050.t1.1 and Cre12.g484000.t1.2) or (Cre17.g715250.t1.2 and Cre12.g519100.t1.2) or (Cre08.g373050.t1.1 and Cre12.g519100.t1.2) or (Cre17.g715250.t1.2 and Cre08.g359350.t1.2) or (Cre08.g373050.t1.1 and Cre08.g359350.t1.2) | -
biotin carboxylase | ATP + Holo-[carboxylase] + Bicarbonate -> ADP + Carboxybiotin-carboxyl-carrier protein + H+ + Phosphate | chloroplast | 6.3.4.14, 6.4.1.1 | (Cre08.g359350.t1.2 and Cre08.g373050.t1.1) or (Cre08.g359350.t1.2 and Cre17.g715250.t1.2) | -
acetyl-CoA carboxylase (biotin-dependent) | Acetyl-CoA + Carboxybiotin-carboxyl-carrier protein + H+ <-> Holo-[carboxylase] + Malonyl-CoA | mitochondria | - | (Cre17.g715250.t1.2 and Cre12.g484000.t1.2) or (Cre17.g715250.t1.2 and Cre12.g519100.t1.2) or (Cre17.g715250.t1.2 and Cre08.g359350.t1.2) | -
biotin carboxylase | ATP + Holo-[carboxylase] + Bicarbonate -> ADP + Carboxybiotin-carboxyl-carrier protein + H+ + Phosphate | mitochondria | - | (Cre08.g359350.t1.2 and Cre08.g373050.t1.1) or (Cre08.g359350.t1.2 and Cre17.g715250.t1.2) | -
malonyl-CoA:[acyl-carrier-protein] S-malonyltransferase | acyl carrier protein + Malonyl-CoA <-> CoA + Malonyl-[acyl-carrier protein] | mitochondria | 2.3.1.-, 2.3.1.0, 2.3.1.39 | (Cre13.g577100.t1.2 and Cre14.g621650.t1.1) or (Cre13.g577100.t1.2 and Cre17.g722150.t1.2) or (Cre13.g577100.t1.2 and Cre02.g088250.t1.2) | -

Subsystem: Fatty acid biosynthesis